Cysteine and methionine metabolism in Helicobacter pylori BM012A
Subsystem of 1407462.3 (emmamglass/PATHGENN), a genome-scale metabolic model of Helicobacter pylori BM012A. It holds 18 reactions and 27 genes.
The model file names no subsystems; reactions are grouped by the subsystem or pathway that their identifiers have in BiGG, VMH, KEGG or MetaCyc, so a group may be only a fragment of its pathway.
Identifiers like heb:U063_0471 are KEGG genes, often of other species, which seem to stand in for this genome's matching genes.

reaction | equation | compartment | EC | gene rule | PMID
rxn00426_c: L-Serine hydro-lyase (deaminating) | L-Serine <-> Dehydroalanine + H2O | cytosol | 4.3.1.17 | heb:U063_0471 | -
rxn01735_c: L-Cystine L-Cysteine-Lyase (Deaminating) | L-Cystine + H2O <-> Thiocysteine + NH3 + Pyruvate | cytosol | 4.4.1.1, 4.4.1.8 | heb:U063_0449 | -
rxn30634_c: Beta-cystathionase | (2R)-2-azaniumyl-4-{[(2R)-2-azaniumyl-2-carboxylatoethyl]sulfanyl}butanoate + H2O -> NH3 + Pyruvate + Homocysteine | cytosol | 4.4.1.8 | heb:U063_0449 | -
rxn35345_c: 5-Methyltetrahydrofolate:L-homocysteine S-methyltransferase | Homocysteine + 5-Methyltetrahydrofolate <-> L-Methionine + Tetrahydrofolate | cytosol | 2.1.1.13 | daa:AKL17_2636 | -
rxn28979_c: Methionine Adenosyltransferase | H2O + ATP + L-Methionine -> Phosphate + PPi + S-Adenosyl-L-methionine + H+ | cytosol | 2.5.1.6 | heb:U063_0537 | -
rxn35283_c: DNA (cytosine-5-)-methyltransferase | DNA cytosine + S-Adenosyl-L-methionine <-> DNA 5-methylcytosine + S-Adenosyl-homocysteine + H+ | cytosol | 2.1.1.37 | mbh:MMB_0688 or hcn:HPB14_00245 or hpn:HPIN_07615 or aarg:Aargi30884_20100 or gle:CJD39_08640 or heb:U063_0051 or hca:HPPC18_00245 or ank:AnaeK_3948 or leq:BCB68_09495 or hac:Hac_0360 or heb:U063_0369 or heb:U063_1189 or hpp:HPP12_0048 or mani:DP067_03585 or hez:U064_1442 or sgq:SGLAD_v1c04160 | -
rxn00143_c: S-Adenosyl-L-homocysteine homocysteinylribohydrolase | H2O + S-Adenosyl-homocysteine <-> S-Ribosylhomocysteine + Adenine | cytosol | 3.2.2.9 | heb:U063_0432 | -
rxn30734_c: 5'-methylthioadenosine nucleosidase | 5-Methylthioadenosine + H2O <-> 5-Methylthio-D-ribose + Adenine | cytosol | 3.2.2.16, 3.2.2.9 | heb:U063_0432 | -
rxn14169_c: S-(5-deoxy-D-ribos-5-yl)-L-homocysteine homocysteine-lyase[(4S)-4,5-dihydroxypentan-2,3-dione-forming] | S-Ribosylhomocysteine -> N-(3-Oxododecanoyl)homoserine lactone + Homocysteine | cytosol | 4.4.1.21 | heb:U063_0448 | -
rxn03057_c: 5-Methylthio-5-deoxy-D-ribose-1-phosphate ketol-isomerase | methylthioribose-1-phosphate <-> methylthioribulose-1-phosphate | cytosol | 5.3.1.23 | aae:aq_2114 | -
rxn27109_c: Serine Acetyltransferase | Acetyl-CoA + L-Serine <-> CoA + O-Acetyl-L-serine | cytosol | 2.3.1.30 | heb:U063_0136 | -
rxn32343_c: Cysteine Synthase | H2S + O-Acetyl-L-serine -> Acetate + L-Cysteine | cytosol | 2.5.1.47, 2.5.1.65 | heb:U063_0450 | -
rxn34671_c: CGT | Mercaptopyruvate + L-Glutamate <-> L-Cysteine + 2-Oxoglutarate | cytosol | 2.6.1.1, 2.6.1.3 | heb:U063_0977 | -
rxn33740_c: L-Cysteate:2-oxoglutarate aminotransferase | L-Cysteate + 2-Oxoglutarate <-> 3-Sulfopyruvate + L-Glutamate | cytosol | 2.6.1.1 | heb:U063_0977 | -
rxn33295_c: 3-Sulfino-L-Alanine:2-Oxoglutarate Aminotransferase | 3-Sulfinoalanine + 2-Oxoglutarate <-> 3-Sulfinopyruvate + L-Glutamate | cytosol | 2.6.1.1 | heb:U063_0977 | -
rxn33352_c: L-Cysteine Hydrogen-Sulfide-Lyase (Deaminating; Pyruvate-Forming) | H2O + L-Cysteine -> H2S + NH3 + Pyruvate + H+ | cytosol | 4.1.99.1, 4.4.1.1, 4.4.1.28 | heb:U063_0449 | -
rxn28988_c: Putrescine Aminopropyltransferase | S-Adenosylmethioninamine + Putrescine <-> H+ + 5-Methylthioadenosine + Spermidine | cytosol | 2.5.1.16 | heb:U063_1136 | -
rxn34576_c: S-Adenosylmethioninamine:Spermidine 3-Aminopropyltransferase | Spermine + H+ + 5-Methylthioadenosine <-> Spermidine + S-Adenosylmethioninamine | cytosol | 2.5.1.16, 2.5.1.22 | heb:U063_1136 | -

Genes: daa:AKL17_2636, heb:U063_0977, mbh:MMB_0688, hcn:HPB14_00245, hpn:HPIN_07615, aarg:Aargi30884_20100, gle:CJD39_08640, heb:U063_0051, hca:HPPC18_00245, ank:AnaeK_3948, leq:BCB68_09495, hac:Hac_0360, heb:U063_0369, heb:U063_1189, hpp:HPP12_0048, mani:DP067_03585, hez:U064_1442, sgq:SGLAD_v1c04160, heb:U063_0432, heb:U063_0448, heb:U063_0471, heb:U063_0537, heb:U063_0449, aae:aq_2114, heb:U063_0450, heb:U063_0136, heb:U063_1136